HOP92 (SysBioChalmers/EnzymeConstrained_humanModels): Carnitine shuttle (peroxisomal)
Organism: Homo sapiens
8 reactions and 6 genes.

1. HMR_3027
   L-carnitine [cytosol] + malonyl-carnitin [peroxisome] <=> L-carnitine [peroxisome] + malonyl-carnitin [cytosol]
   Evidence: PMID 14598172, 18406340, 6361812, 8132483, 1735445, 1988962, 2351134, 2355017, 7892212

2. HMR_3028, EC 2.3.1.21
   CoA + malonyl-carnitin <=> L-carnitine + malonyl-CoA  (peroxisome)
   Genes: CPT1A or CPT1C
   Evidence: PMID 1735445, 1988962, 2355017, 6361812, 7892212

3. HMR_3029
   L-carnitine [cytosol] + O-acetylcarnitine [peroxisome] <=> L-carnitine [peroxisome] + O-acetylcarnitine [cytosol]
   Genes: CRAT
   Evidence: PMID 14598172, 1735445, 18406340, 1988962, 2351134, 2355017, 6361812, 7892212, 8132483

4. HMR_3030, EC 2.3.1.7
   CoA + O-acetylcarnitine <=> acetyl-CoA + L-carnitine  (peroxisome)
   Genes: CRAT
   Evidence: PMID 2351134, 12562770, 14598172, 6361812, 8132483

5. HMR_3033
   L-carnitine [cytosol] + L-octanoylcarnitine [peroxisome] <=> L-carnitine [peroxisome] + L-octanoylcarnitine [cytosol]
   Genes: SLC25A20 or SLC25A29
   Evidence: PMID 14598172, 18406340, 6361812, 8132483, 1735445, 1988962, 2351134, 2355017, 7892212

6. HMR_3034, EC 2.3.1.137
   CoA + L-octanoylcarnitine <=> L-carnitine + octanoyl-CoA  (peroxisome)
   Genes: CROT
   Evidence: PMID 1735445, 1988962, 2355017, 6361812, 7892212

7. HMR_3035
   L-carnitine [cytosol] + O-propanoylcarnitine [peroxisome] <=> L-carnitine [peroxisome] + O-propanoylcarnitine [cytosol]
   Genes: SLC25A20 or SLC25A29

8. HMR_3037, EC 2.3.1.137
   CoA + O-propanoylcarnitine <=> L-carnitine + propanoyl-CoA  (peroxisome)
   Genes: CRAT
   Evidence: PMID 2351134, 12562770

Genes: CPT1A, CPT1C, CRAT, SLC25A20, SLC25A29, CROT